L-lactaldehyde degradation (anaerobic) in an organism or community that the file does not name
Subsystem of Cecum.out.p_ctg.gfa.seq.fa.len.circular.fa.120 (ParkinsonLab/ChickenGIT_modeling), a genome-scale metabolic model of an organism or community that the file does not name. It holds 4 reactions and 1 gene.

1. 1,2-Ethanediol:NAD+ oxidoreductase, EC 1.1.1.77
   NAD + 1,2-Ethanediol ⇌ H+ + NADH + Glycolaldehyde  (cytosol)
   Genes: Cecum_out_p_ctg_gfa_seq_fa_len_circular__975947_978526

2. Propane-1,2-diol:NAD+ oxidoreductase, EC 1.1.1.77
   NAD + 1,2-Propanediol ⇌ H+ + NADH + L-Lactaldehyde  (cytosol)
   Genes: Cecum_out_p_ctg_gfa_seq_fa_len_circular__975947_978526

3. (S)-Propane-1,2-diol:NAD+ oxidoreductase, EC 1.1.1.77
   NAD + (2S)-propane-1,2-diol ⇌ H+ + NADH + L-Lactaldehyde  (cytosol)
   Genes: Cecum_out_p_ctg_gfa_seq_fa_len_circular__975947_978526

4. (R)-Propane-1,2-diol:NAD+ oxidoreductase, EC 1.1.1.77
   NAD + (R)-1,2-Propanediol ⇌ H+ + NADH + D-Lactaldehyde  (cytosol)
   Genes: Cecum_out_p_ctg_gfa_seq_fa_len_circular__975947_978526